One subsystem of GCA_042849935.1 (dienerlab/2026_strain_course), a genome-scale metabolic model of an organism or community that the file does not name: 44 reactions and 4 genes.

1. Butanoate:CoA ligase (AMP-forming), EC 6.2.1.2, 6.2.1.3
   ATP + CoA + Butyrate -> PPi + H+ + AMP + Butyryl-CoA  (cytosol)
   Genes: BAABZL010000001_1_4392 or BAABZL010000001_1_556

2. Palmitate:CoA ligase (AMP-forming), EC 6.2.1.2, 6.2.1.3
   ATP + CoA + Palmitate -> PPi + H+ + AMP + Palmitoyl-CoA  (cytosol)
   Genes: BAABZL010000001_1_4392 or BAABZL010000001_1_556

3. acyl-CoA oxidase (hexadecanoyl-CoA), peroxisomal, EC 1.3.3.6
   O2 + Palmitoyl-CoA -> H2O2 + (2E)-Hexadecenoyl-CoA  (cytosol)
   Genes: BAABZL010000001_1_90

4. 4-Coumarate:CoA ligase (AMP-forming), EC 6.2.1.12
   ATP + CoA + 4-Coumarate -> PPi + H+ + AMP + 4-Coumaroyl-CoA  (cytosol)
   Genes: BAABZL010000001_1_2132

5. Caffeate:CoA ligase (AMP-forming), EC 6.2.1.12
   ATP + CoA + Caffeate -> PPi + H+ + AMP + Caffeoyl-CoA  (cytosol)
   Genes: BAABZL010000001_1_2132

6. Ferulate:CoA ligase (AMP-forming), EC 6.2.1.34
   ATP + CoA + Ferulate -> PPi + H+ + AMP + Feruloyl-CoA  (cytosol)
   Genes: BAABZL010000001_1_2132 or BAABZL010000001_1_4392

7. Sinapate:CoA ligase (AMP-forming), EC 6.2.1.12
   ATP + CoA + Sinapate -> PPi + H+ + AMP + Sinapoyl-CoA  (cytosol)
   Genes: BAABZL010000001_1_2132

8. trans-Cinnamate:CoA ligase (AMP-forming), EC 6.2.1.12
   ATP + CoA + (E)-Cinnamate -> PPi + H+ + AMP + Cinnamoyl-CoA  (cytosol)
   Genes: BAABZL010000001_1_2132

9. 4-coumarate:CoA ligase (AMP-forming), EC 6.2.1.12
   ATP + CoA + 5-Hydroxyferulate -> PPi + AMP + 5-Hydroxyferuloyl-CoA  (cytosol)
   Genes: BAABZL010000001_1_2132

10. FACOAL140(ISO), EC 6.2.1.2, 6.2.1.3
   ATP + CoA + fa1 -> PPi + AMP + fa1coa  (cytosol)
   Genes: BAABZL010000001_1_4392 or BAABZL010000001_1_556

11. FACOAL150(anteiso), EC 6.2.1.2, 6.2.1.3
   ATP + CoA + fa4 -> PPi + AMP + fa4coa  (cytosol)
   Genes: BAABZL010000001_1_4392 or BAABZL010000001_1_556

12. FACOAL150(ISO), EC 6.2.1.2, 6.2.1.3
   ATP + CoA + fa3 -> PPi + AMP + fa3coa  (cytosol)
   Genes: BAABZL010000001_1_4392 or BAABZL010000001_1_556

13. FACOAL160(ISO), EC 6.2.1.2, 6.2.1.3
   ATP + CoA + fa6 -> PPi + AMP + fa6coa  (cytosol)
   Genes: BAABZL010000001_1_4392 or BAABZL010000001_1_556

14. FACOAL170(anteiso), EC 6.2.1.2, 6.2.1.3
   ATP + CoA + fa12 -> PPi + AMP + fa12coa  (cytosol)
   Genes: BAABZL010000001_1_4392 or BAABZL010000001_1_556

15. FACOAL170(ISO), EC 6.2.1.2, 6.2.1.3
   ATP + CoA + fa11 -> PPi + AMP + fa11coa  (cytosol)
   Genes: BAABZL010000001_1_4392 or BAABZL010000001_1_556

16. acyl-coenzyme A ligase, EC 6.2.1.2, 6.2.1.3
   ATP + CoA + Myristic acid -> PPi + H+ + AMP + Myristoyl-CoA  (cytosol)
   Genes: BAABZL010000001_1_4392 or BAABZL010000001_1_556

17. acyl-CoA oxidase, EC 1.3.3.6
   O2 + Myristoyl-CoA -> H2O2 + (2E)-Tetradecenoyl-CoA  (cytosol)
   Genes: BAABZL010000001_1_90

18. fatty-acid-CoA ligase (decanoate transport via vectoral Co-A coupling), EC 6.2.1.2, 6.2.1.3
   ATP [cytosol] + CoA [cytosol] + H+ [extracellular space] + Decanoate [extracellular space] -> PPi [cytosol] + 2 H+ [cytosol] + AMP [cytosol] + Decanoyl-CoA [cytosol]
   Genes: BAABZL010000001_1_4392 or BAABZL010000001_1_556

19. acyl-CoA oxidase (decanoyl-CoA), peroxisomal, EC 1.3.3.6
   O2 + Decanoyl-CoA -> H2O2 + (2E)-Decenoyl-CoA  (cytosol)
   Genes: BAABZL010000001_1_90

20. fatty-acid-CoA ligase (dodecanoate transport via vectoral Co-A coupling), EC 6.2.1.2, 6.2.1.3
   ATP [cytosol] + CoA [cytosol] + H+ [extracellular space] + ddca [extracellular space] -> PPi [cytosol] + 2 H+ [cytosol] + AMP [cytosol] + Lauroyl-CoA [cytosol]
   Genes: BAABZL010000001_1_4392 or BAABZL010000001_1_556

21. acyl-CoA oxidase (dodecanoyl-CoA), peroxisomal, EC 1.3.3.6
   O2 + Lauroyl-CoA -> H2O2 + (2E)-Dodecenoyl-CoA  (cytosol)
   Genes: BAABZL010000001_1_90

22. fatty-acid-CoA ligase (tetradecanoate transport via vectoral Co-A coupling), EC 6.2.1.2, 6.2.1.3
   ATP [cytosol] + CoA [cytosol] + H+ [extracellular space] + Myristic acid [extracellular space] -> PPi [cytosol] + 2 H+ [cytosol] + AMP [cytosol] + Myristoyl-CoA [cytosol]
   Genes: BAABZL010000001_1_4392 or BAABZL010000001_1_556

23. fatty-acid-CoA ligase (tetradecenoate transport via vectoral Co-A coupling), EC 6.2.1.2, 6.2.1.3
   ATP [cytosol] + CoA [cytosol] + H+ [extracellular space] + tetradecenoate [extracellular space] -> PPi [cytosol] + H+ [cytosol] + AMP [cytosol] + Tetradecenoyl-CoA [cytosol]
   Genes: BAABZL010000001_1_4392 or BAABZL010000001_1_556

24. fatty-acid-CoA ligase (hexadecanoate transport via vectoral Co-A coupling), EC 6.2.1.2, 6.2.1.3
   ATP [cytosol] + CoA [cytosol] + H+ [extracellular space] + Palmitate [extracellular space] -> PPi [cytosol] + 2 H+ [cytosol] + AMP [cytosol] + Palmitoyl-CoA [cytosol]
   Genes: BAABZL010000001_1_4392 or BAABZL010000001_1_556

25. fatty-acid-CoA ligase (hexadecenoate transport via vectoral Co-A coupling), EC 6.2.1.2, 6.2.1.3
   ATP [cytosol] + CoA [cytosol] + H+ [extracellular space] + hexadecenoate [extracellular space] -> PPi [cytosol] + H+ [cytosol] + AMP [cytosol] + Hexadecenoyl-CoA [cytosol]
   Genes: BAABZL010000001_1_4392 or BAABZL010000001_1_556

26. fatty-acid-CoA ligase (octadecanoate transport via vectoral Co-A coupling), EC 6.2.1.2, 6.2.1.3
   ATP [cytosol] + CoA [cytosol] + H+ [extracellular space] + ocdca [extracellular space] -> PPi [cytosol] + 2 H+ [cytosol] + AMP [cytosol] + strcoa [cytosol]
   Genes: BAABZL010000001_1_4392 or BAABZL010000001_1_556

27. acyl-CoA oxidase (octadecanoyl-CoA), peroxisomal, EC 1.3.3.6
   H+ + O2 + strcoa -> H2O2 + (2E)-Octadecenoyl-CoA  (cytosol)
   Genes: BAABZL010000001_1_90

28. fatty-acid-CoA ligase (octadecenoate transport via vectoral Co-A coupling), EC 6.2.1.2, 6.2.1.3
   ATP [cytosol] + CoA [cytosol] + H+ [extracellular space] + octadecenoate [extracellular space] -> PPi [cytosol] + H+ [cytosol] + AMP [cytosol] + Octadecenoyl-CoA [cytosol]
   Genes: BAABZL010000001_1_4392 or BAABZL010000001_1_556

29. fatty-acid-CoA ligase (hexanoate transport via vectoral Co-A coupling), EC 6.2.1.2, 6.2.1.3
   ATP [cytosol] + CoA [cytosol] + H+ [extracellular space] + Hexanoate [extracellular space] -> PPi [cytosol] + 2 H+ [cytosol] + AMP [cytosol] + Hexanoyl-CoA [cytosol]
   Genes: BAABZL010000001_1_4392 or BAABZL010000001_1_556

30. fatty-acid-CoA ligase (octanoate transport via vectoral Co-A coupling), EC 6.2.1.2, 6.2.1.3
   ATP [cytosol] + CoA [cytosol] + H+ [extracellular space] + octanoate [extracellular space] -> PPi [cytosol] + 2 H+ [cytosol] + AMP [cytosol] + Octanoyl-CoA [cytosol]
   Genes: BAABZL010000001_1_4392 or BAABZL010000001_1_556

31. octanoyl-CoA ligase, EC 6.2.1.2, 6.2.1.3
   ATP + CoA + octanoate -> PPi + H+ + AMP + Octanoyl-CoA  (cytosol)
   Genes: BAABZL010000001_1_4392 or BAABZL010000001_1_556

32. fatty-acid--CoA ligase (octadecynoate), EC 6.2.1.2, 6.2.1.3
   ATP + CoA + octadecynoate -> PPi + AMP + Octadecynoyl-CoA  (cytosol)
   Genes: BAABZL010000001_1_4392 or BAABZL010000001_1_556

33. acyl-coenzyme A ligase, EC 6.2.1.2, 6.2.1.3
   ATP + CoA + ocdca -> PPi + H+ + AMP + strcoa  (cytosol)
   Genes: BAABZL010000001_1_4392 or BAABZL010000001_1_556

34. acyl-coenzyme A ligase, EC 6.2.1.2, 6.2.1.3
   ATP + CoA + ddca -> PPi + H+ + AMP + Lauroyl-CoA  (cytosol)
   Genes: BAABZL010000001_1_4392 or BAABZL010000001_1_556

35. fatty-acid--CoA ligase (decanoate), peroxisomal, EC 6.2.1.2, 6.2.1.3
   ATP + CoA + Decanoate -> PPi + H+ + AMP + Decanoyl-CoA  (cytosol)
   Genes: BAABZL010000001_1_4392 or BAABZL010000001_1_556

36. fatty-acid--CoA ligase (Iso-C16:1), EC 6.2.1.2, 6.2.1.3
   ATP + CoA + Fatty acid (Iso-C16:1) <-> PPi + H+ + AMP + Iso-C16:1 CoA  (cytosol)
   Genes: BAABZL010000001_1_4392 or BAABZL010000001_1_556

37. fatty-acid--CoA ligase (anteiso-C17:1), EC 6.2.1.2, 6.2.1.3
   ATP + CoA + Fatty acid (Anteiso-C17:1) <-> PPi + H+ + AMP + Anteiso-C17:1 CoA  (cytosol)
   Genes: BAABZL010000001_1_4392 or BAABZL010000001_1_556

38. fatty-acid--CoA ligase (Iso-C17:1), EC 6.2.1.2, 6.2.1.3
   ATP + CoA + Fatty acid (Iso-C17:1) <-> PPi + H+ + AMP + Iso-C17:1 CoA  (cytosol)
   Genes: BAABZL010000001_1_4392 or BAABZL010000001_1_556

39. fatty-acid--CoA ligase (Iso-C14:0), EC 6.2.1.2, 6.2.1.3
   ATP + CoA + fa1 -> PPi + AMP + Iso-C14:0 CoA  (cytosol)
   Genes: BAABZL010000001_1_4392 or BAABZL010000001_1_556

40. fatty-acid--CoA ligase (anteiso-C15:0), EC 6.2.1.2, 6.2.1.3
   ATP + CoA + fa4 -> PPi + AMP + Anteiso-C15:0 CoA  (cytosol)
   Genes: BAABZL010000001_1_4392 or BAABZL010000001_1_556

41. fatty-acid--CoA ligase (Iso-C15:0), EC 6.2.1.2, 6.2.1.3
   ATP + CoA + fa3 -> PPi + AMP + Iso-C15:0 CoA  (cytosol)
   Genes: BAABZL010000001_1_4392 or BAABZL010000001_1_556

42. fatty-acid--CoA ligase (Iso-C16:0), EC 6.2.1.2, 6.2.1.3
   ATP + CoA + fa6 -> PPi + AMP + Iso-C16:0 CoA  (cytosol)
   Genes: BAABZL010000001_1_4392 or BAABZL010000001_1_556

43. fatty-acid--CoA ligase (Iso-C17:0), EC 6.2.1.2, 6.2.1.3
   ATP + CoA + fa11 -> PPi + AMP + Iso-C17:0 CoA  (cytosol)
   Genes: BAABZL010000001_1_4392 or BAABZL010000001_1_556

44. acyl coa transferase (c18:1(c9)), EC 6.2.1.2, 6.2.1.3
   ATP + CoA + Oleate -> PPi + H+ + AMP + cis-octadec-9-enoyl-coa  (cytosol)
   Genes: BAABZL010000001_1_4392 or BAABZL010000001_1_556

Subsystem: 6-gingerol analog biosynthesis (engineered)